MAG9 (Sahak212/metabolic_models): reductive TCA cycle I
Organism: an organism or community that the file does not name
13 reactions and 5 genes.

- NADP + Isocitrate <-> CO2 + 2-Oxoglutarate + NADPH in the cytosol. Isocitrate:NADP+ oxidoreductase (decarboxylating) (EC 1.1.1.42), encoded by contig_201_pilon_pilon_320047_321027.
- NADP + Isocitrate <-> H+ + NADPH + Oxalosuccinate in the cytosol. Isocitrate:NADP+ oxidoreductase (decarboxylating) (EC 1.1.1.42), encoded by contig_201_pilon_pilon_320047_321027.
- H+ + Oxalosuccinate -> CO2 + 2-Oxoglutarate in the cytosol. oxalosuccinate carboxy-lyase (2-oxoglutarate-forming) (EC 1.1.1.42), encoded by contig_201_pilon_pilon_320047_321027.
- NADP + D-threo-Isocitric acid <-> H+ + NADPH + Oxalosuccinate in the cytosol. Isocitrate:NADP+ oxidoreductase (EC 1.1.1.42), encoded by contig_201_pilon_pilon_320047_321027.
- NADP + D-erythro-Isocitric acid <-> H+ + NADPH + Oxalosuccinate in the cytosol. Isocitrate:NADP+ oxidoreductase (EC 1.1.1.42), encoded by contig_201_pilon_pilon_320047_321027.
- NADP + D-threo-Isocitric acid -> CO2 + 2-Oxoglutarate + NADPH in the cytosol. Isocitrate:NADP+ oxidoreductase (decarboxylating) (EC 1.1.1.42), encoded by contig_201_pilon_pilon_320047_321027.
- NADP + D-erythro-Isocitric acid -> CO2 + 2-Oxoglutarate + NADPH in the cytosol. Isocitrate:NADP+ oxidoreductase (decarboxylating) (EC 1.1.1.42), encoded by contig_201_pilon_pilon_320047_321027.
- Fumarate + Menaquinol 8 -> Succinate + Menaquinone 8 in the cytosol. fumarate reductase (EC 1.3.5.1), encoded by contig_24_pilon_pilon_145007_143460 and (scaffold_413_pilon_pilon_63797_62124 or scaffold_413_pilon_pilon_58737_57265 or scaffold_413_pilon_pilon_56600_55116).
- Succinate + Ubiquinone-8 -> Fumarate + Ubiquinol-8 in the cytosol. fumarate reductase complex (i.e. FRD, involved in anaerobic respiration, repressed in aerobic respiration) (EC 1.3.5.1), encoded by contig_24_pilon_pilon_145007_143460.
- Fumarate + 2-Demethylmenaquinol 8 -> Succinate + 2-Demethylmenaquinone 8 in the cytosol. fumarate reductase (EC 1.3.5.1), encoded by contig_24_pilon_pilon_145007_143460 and (scaffold_413_pilon_pilon_63797_62124 or scaffold_413_pilon_pilon_58737_57265 or scaffold_413_pilon_pilon_56600_55116).
- Succinate + Ubiquinone-6 -> Fumarate + Ubiquinol-6 in the cytosol. Succinic dehydrogenase (EC 1.3.5.1), encoded by contig_24_pilon_pilon_145007_143460.
- Fumarate [cytosol] + mql7 [extracellular space] <-> Succinate [cytosol] + Menaquinone 7 [extracellular space]. succinate dehydrogenase (menaquinol 7:0 proton) (EC 1.3.5.1), encoded by contig_24_pilon_pilon_145007_143460 and (scaffold_413_pilon_pilon_63797_62124 or scaffold_413_pilon_pilon_58737_57265 or scaffold_413_pilon_pilon_56600_55116).
- Fumarate [cytosol] + methymenaquinol 7 [extracellular space] -> Succinate [cytosol] + methylmenaquinone 7 [extracellular space]. succinate dehydrogenase (methylmenaquinol 7: 0proton) (EC 1.3.5.1), encoded by contig_24_pilon_pilon_145007_143460 and (scaffold_413_pilon_pilon_63797_62124 or scaffold_413_pilon_pilon_58737_57265 or scaffold_413_pilon_pilon_56600_55116).

Genes: contig_201_pilon_pilon_320047_321027, contig_24_pilon_pilon_145007_143460, scaffold_413_pilon_pilon_63797_62124, scaffold_413_pilon_pilon_58737_57265, scaffold_413_pilon_pilon_56600_55116